One subsystem of GCF_022693545.1 (pascalaldo/bigg_models_data), a genome-scale metabolic model of an organism or community that the file does not name: 11 reactions and 9 genes.
The model file names no subsystems; reactions are grouped by the subsystem or pathway that their identifiers have in BiGG, VMH, KEGG or MetaCyc, so a group may be only a fragment of its pathway.

1. Diacylglycerol kinase (n-C16:0), EC 2.7.1.107
   1,2-Diacyl-sn-glycerol (dihexadecanoyl, n-C16:0) + ATP => ADP + H+ + 1,2-dihexadecanoyl-sn-glycerol 3-phosphate  (cytosol)
   Genes: CLOINNGCF_022693545_05485

2. CDP-diacylglycerol synthetase (n-C16:0), EC 2.7.7.41
   CTP + H+ + 1,2-dihexadecanoyl-sn-glycerol 3-phosphate => CDP-1,2-dihexadecanoylglycerol + Diphosphate  (cytosol)
   Genes: CLOINNGCF_022693545_06240 or CLOINNGCF_022693545_08360

3. Phosphatidylglycerol synthase (n-C16:0), EC 2.7.8.5
   CDP-1,2-dihexadecanoylglycerol + Glycerol 3-phosphate => CMP + H+ + Phosphatidylglycerophosphate (dihexadecanoyl, n-C16:0)  (cytosol)
   Genes: CLOINNGCF_022693545_05380

4. Phosphatidylglycerol phosphate phosphatase (n-C16:0), EC 3.1.3.27
   H2O + Phosphatidylglycerophosphate (dihexadecanoyl, n-C16:0) => Phosphatidylglycerol (dihexadecanoyl, n-C16:0) + Phosphate  (cytosol)

5. Cardiolipin synthase (n-C16:0)
   2 Phosphatidylglycerol (dihexadecanoyl, n-C16:0) <=> Cardiolipin (tetrahexadecanoyl, n-C16:0) + Glycerol  (cytosol)
   Genes: CLOINNGCF_022693545_08165

6. Glycerol 3 phosphate dehydrogenase  NAD, EC 1.1.1.8, 1.1.1.94
   Dihydroxyacetone phosphate + H+ + Nicotinamide adenine dinucleotide - reduced <=> Glycerol 3-phosphate + Nicotinamide adenine dinucleotide  (cytosol)
   Genes: CLOINNGCF_022693545_01705 or CLOINNGCF_022693545_05630 or CLOINNGCF_022693545_09505

7. Phosphatidylglycerol phosphate phosphatase (periplasm, n-C16:0), EC 3.1.3.27
   H2O + Phosphatidylglycerophosphate (dihexadecanoyl, n-C16:0) => Phosphatidylglycerol (dihexadecanoyl, n-C16:0) + Phosphate  (periplasm)

8. Cardiolipin synthase (periplasmic, n-C16:0)
   2 Phosphatidylglycerol (dihexadecanoyl, n-C16:0) <=> Cardiolipin (tetrahexadecanoyl, n-C16:0) + Glycerol  (periplasm)

9. Cardiolipin hydrolase (periplasm, n-C16:0)
   Cardiolipin (tetrahexadecanoyl, n-C16:0) + H2O => H+ + 1,2-dihexadecanoyl-sn-glycerol 3-phosphate + Phosphatidylglycerol (dihexadecanoyl, n-C16:0)  (periplasm)

10. Phosphatidate phosphatase (periplasmic, n-C16:0), EC 3.1.3.4
   H2O + 1,2-dihexadecanoyl-sn-glycerol 3-phosphate => 1,2-Diacyl-sn-glycerol (dihexadecanoyl, n-C16:0) + Phosphate  (periplasm)

11. Sulfite reductase
   5 H+ + 3 Nicotinamide adenine dinucleotide - reduced + Sulfite => 3 H2O + Hydrogen sulfide + 3 Nicotinamide adenine dinucleotide  (cytosol)
   Genes: CLOINNGCF_022693545_15825

Subsystem: Glycerophospholipid metabolism